FATTY ACID METABOLISM in an organism or community that the file does not name (part 5 of 8)
Subsystem of R_reduced_model_CF_ZeLa_P4_Bio145 (LewisLabUCSD/iCHO3K), a genome-scale metabolic model of an organism or community that the file does not name. It holds 1477 reactions and 136 genes.

- h2o + trans,cis-myristo-2,5-dienoyl coenzyme a <=> (3S,5Z)-3-hydroxytetradec-5-enoyl-CoA(4-) in the peroxisome. 3-hydroxyacyl-CoA dehydratase (n-5,C14:1), encoded by Hsd17b4 or Ehhadh.
- NAD+ + (3S,5Z)-3-hydroxytetradec-5-enoyl-CoA(4-) => H+ + NADH + 3-oxomyrist-5-enoyl coenzyme a in the peroxisome. 3-hydroxyacyl-CoA dehydrogenase (n-5,C14:1), encoded by Hsd17b4 or Ehhadh.
- CoA + 3-oxomyrist-5-enoyl coenzyme a => acetyl-coa + 3Z-dodecenoyl-CoA in the peroxisome. acetyl-CoA C-acyltransferase (n-5,C14:1), encoded by LOC100754813.
- o2 + 7z-hexadecenoyl coenzyme a => hydrogen peroxide + trans,cis-hexadeca-2,7-dienoyl coenzyme a in the peroxisome. acyl-CoA oxidase (n-7,C16:1), encoded by Acox1.
- h2o + trans,cis-hexadeca-2,7-dienoyl coenzyme a <=> (s)-3-hydroxy-7-hexadecenoyl coenzyme a in the peroxisome. 3-hydroxyacyl-CoA dehydratase (n-7,C16:1), encoded by Hsd17b4 or Ehhadh.
- NAD+ + (s)-3-hydroxy-7-hexadecenoyl coenzyme a => H+ + NADH + (7Z)-3-oxohexadecenoyl-CoA(4-) in the peroxisome. 3-hydroxyacyl-CoA dehydrogenase (n-7,C16:1), encoded by Hsd17b4 or Ehhadh.
- CoA + (7Z)-3-oxohexadecenoyl-CoA(4-) => acetyl-coa + (5Z)-tetradecenoyl-CoA(4-) in the peroxisome. acetyl-CoA C-acyltransferase (n-7,C16:1), encoded by LOC100754813.
- h2o + (2E,9Z)-octadecadienoyl-CoA(4-) => (s)-3-hydroxy-11-cis-octadecenoyl coenzyme a in the peroxisome. Enoyl Coenzyme A Hydratase, encoded by Ehhadh.
- NAD+ + (s)-3-hydroxy-11-cis-octadecenoyl coenzyme a => H+ + NADH + (11Z)-3-oxooctadecenoyl-CoA in the peroxisome. 3-Hydroxyacyl Coenzyme A Dehydrogenase, encoded by Hsd17b4 or Ehhadh.
- CoA + (11Z)-3-oxooctadecenoyl-CoA => acetyl-coa + hexadec-2-enoyl-CoA in the peroxisome. Acetyl Coenzyme A C-Acyltransferase, encoded by LOC100754813.
- h2o + hexadec-2-enoyl-CoA => H+ + CoA + hexadecenoate (n-c16:1) (n-7) in the peroxisome. peroxisomal acyl-CoA thioesterase (C16:1), encoded by Them5 or LOC100773433.
- CoA + atp c10h12n5o13p3 + hexadecenoate (n-c16:1) (n-7) => diphosphate + amp c10h12n5o7p + hexadec-2-enoyl-CoA in the peroxisome. fatty-acid--CoA ligase (n-C16:1), encoded by Acsl1 or Acsl3 or Acsbg1 or Acsl4 or Acsl6 or LOC100772169 or Acsbg2 or Acsl5 or LOC100773414 or Slc27a3.
- FAD + hexadec-2-enoyl-CoA <=> FADH2 + trans,cis-hexadeca-2,9-dienoyl coenzyme a in the peroxisome. RE2913X, encoded by Acox1 or Acox3.
- h2o + trans,cis-hexadeca-2,9-dienoyl coenzyme a <=> (S)-3-hydroxy-(9Z)-hexadecenoyl-CoA in the peroxisome. Enoyl Coenzyme A Hydratase, encoded by Ehhadh.
- NAD+ + (S)-3-hydroxy-(9Z)-hexadecenoyl-CoA <=> H+ + NADH + 3-ketopalmitoleoyl-CoA in the peroxisome. 3-Hydroxyacyl Coenzyme A Dehydrogenase, encoded by Hsd17b4 or Ehhadh.
- h2o + 9-octadecenoyl coenzyme a => H+ + CoA + octadecenoate (n-c18:1); cis-9-octadecenoate in the peroxisome. peroxisomal acyl-CoA thioesterase (C18:1), encoded by Them5 or LOC100773433.
- CoA + atp c10h12n5o13p3 + octadecenoate (n-c18:1); cis-9-octadecenoate => diphosphate + amp c10h12n5o7p + 9-octadecenoyl coenzyme a in the peroxisome. fatty-acid--CoA ligase (n-C18:1), encoded by Acsl1 or Acsl3 or Acsl4 or Acsl5 or Acsl6 or Acsbg1 or Acsbg2 or LOC100773414.
- h2o + o2 + CoA + NAD+ + 9-octadecenoyl coenzyme a => hydrogen peroxide + H+ + acetyl-coa + NADH + 7z-hexadecenoyl coenzyme a in the peroxisome. Fatty Acid Beta Xoidation (C18:1->C16:1), Peroxisomal, encoded by Acox1 and Ehhadh and Hsd17b4 and LOC100754813.
- o2 + Docosenoyl-CoA => hydrogen peroxide + trans,cis-2,13-docosadienoyl-coa in the peroxisome. acyl-CoA oxidase (n-9,C22:1), encoded by Acox1.
- h2o + trans,cis-2,13-docosadienoyl-coa <=> 3(s)-hydroxy-13cis-docosenoyl-coa in the peroxisome. 3-hydroxyacyl-CoA dehydratase (n-9,C22:1), encoded by Hsd17b4 or Ehhadh.
- NAD+ + 3(s)-hydroxy-13cis-docosenoyl-coa => H+ + NADH + 3-oxo-13cis-docosenoyl-coa in the peroxisome. 3-hydroxyacyl-CoA dehydrogenase (n-9,C22:1), encoded by Hsd17b4 or Ehhadh.
- CoA + 3-oxo-13cis-docosenoyl-coa => acetyl-coa + cis-13-eicosenoyl-coa in the peroxisome. acetyl-CoA C-acyltransferase (n-9,C22:1), encoded by LOC100754813 or LOC100753943.
- o2 + cis-13-eicosenoyl-coa => hydrogen peroxide + trans,cis-2,11-eicosadienoyl-coa in the peroxisome. acyl-CoA oxidase (n-9,C20:1), encoded by Acox1.
- h2o + trans,cis-2,11-eicosadienoyl-coa <=> 3(s)-hydroxy-11-cis-eicosenoyl-coa in the peroxisome. 3-hydroxyacyl-CoA dehydratase (n-9,C20:1), encoded by Hsd17b4 or Ehhadh.
- NAD+ + 3(s)-hydroxy-11-cis-eicosenoyl-coa => H+ + NADH + (11Z)-3-oxoicosa-11-enoyl-CoA in the peroxisome. 3-hydroxyacyl-CoA dehydrogenase (n-9,C20:1), encoded by Hsd17b4 or Ehhadh.
- CoA + (11Z)-3-oxoicosa-11-enoyl-CoA => acetyl-coa + 9-octadecenoyl coenzyme a in the peroxisome. acetyl-CoA C-acyltransferase (n-9,C20:1), encoded by LOC100754813 or LOC100753943.
- CoA + (11Z)-3-oxoicosa-11-enoyl-CoA => acetyl-coa + octadecenoyl-coa (n-c18:1coa) in the peroxisome. Acetyl Coenzyme A C-Acyltransferase, encoded by LOC100754813.
- o2 + octadecenoyl-coa (n-c18:1coa) => hydrogen peroxide + (2E,9Z)-octadecadienoyl-CoA(4-) in the peroxisome. Acyl Coenzyme A Oxidase, encoded by Acox3 or Acox1.
- CoA + 3-oxo-13cis-docosenoyl-coa => acetyl-coa + 11z-eicosenoyl coenzyme a in the peroxisome. Acetyl Coenzyme A C-Acyltransferase, encoded by LOC100754813.
- o2 + 11z-eicosenoyl coenzyme a => hydrogen peroxide + trans,cis-2,11-eicosadienoyl-coa in the peroxisome. Acyl Coenzyme A Oxidase, encoded by Acox3 or Acox1.
- 2e,7z,10z,13z,16z-docosapentaenoyl-coa <=> (3Z,7Z,10Z,13Z,16Z)-docosapentaenoyl-CoA in the peroxisome. Dodecenoyl-CoA isomerase (n-3,C22:5), encoded by Eci2 or Ehhadh.
- H+ + NADPH + (2Z,4Z,7Z,10Z,13Z,16Z)-docosahexaenoyl-CoA <=> NADP+ + (3Z,7Z,10Z,13Z,16Z)-docosapentaenoyl-CoA in the peroxisome. 2,4 Dienoyl-CoA reductase (n-3,C22:5), encoded by Decr2 or Pecr.
- o2 + H+ + NADH + adrenyl coenzyme a => 2 h2o + NAD+ + docosa-4,7,10,13,16-pentaenoyl coenzyme a in the peroxisome. fatty acyl-CoA desaturase (n-C22:4CoA -> n-C22:5CoA), encoded by Fads2 or Fads3.
- o2 + docosa-4,7,10,13,16-pentaenoyl coenzyme a => hydrogen peroxide + (2Z,4Z,7Z,10Z,13Z,16Z)-docosahexaenoyl-CoA in the peroxisome. acyl-CoA oxidase (n-3,C22:5), encoded by Acox1.
- h2o + o2 + CoA + NAD+ + docosa-4,7,10,13,16-pentaenoyl coenzyme a => hydrogen peroxide + H+ + acetyl-coa + NADH + timnodonyl coenzyme a in the peroxisome. Beta Oxidation of Long Chain Fatty Acid, encoded by Acox1 and (Hsd17b4 or Ehhadh) and (Scp2 or LOC100753943 or LOC100754813) and Decr2.
- o2 + timnodonyl coenzyme a => hydrogen peroxide + (2Z,5Z,8Z,11Z,14Z,17Z)-eicosahexaenoyl-CoA in the peroxisome. acyl-CoA oxidase (n-3,C20:5), encoded by Acox1.
- h2o + (2Z,5Z,8Z,11Z,14Z,17Z)-eicosahexaenoyl-CoA <=> (S)-3-hyroxy-(5Z,8Z,11Z,14Z,17Z)-eicosapentaenoyl-CoA in the peroxisome. 3-hydroxyacyl-CoA dehydratase (n-3,C20:5), encoded by Hsd17b4 or Ehhadh.
- NAD+ + (S)-3-hyroxy-(5Z,8Z,11Z,14Z,17Z)-eicosapentaenoyl-CoA => H+ + NADH + 3-oxo-(5Z,8Z,11Z,14Z,17Z)-eicosapentaenoyl-CoA in the peroxisome. 3-hydroxyacyl-CoA dehydrogenase (n-3,C20:5), encoded by Hsd17b4 or Ehhadh.
- CoA + 3-oxo-(5Z,8Z,11Z,14Z,17Z)-eicosapentaenoyl-CoA => acetyl-coa + (3z,6z,9z,12z,15z)-octadecapentaenoyl-coa (c18:5 fatty acyl-coa, derived from c20:5) in the peroxisome. acetyl-CoA C-acyltransferase (n-3,C20:5), encoded by LOC100754813 or LOC100753943.
- (2Z,6Z,9Z,12Z,15Z)-octadecapentenoyl-CoA <=> (3z,6z,9z,12z,15z)-octadecapentaenoyl-coa (c18:5 fatty acyl-coa, derived from c20:5) in the peroxisome. Dodecenoyl-CoA isomerase (n-3,C18:5), encoded by Eci2 or Ehhadh.
- h2o + CoA + NAD+ + (3z,6z,9z,12z,15z)-octadecapentaenoyl-coa (c18:5 fatty acyl-coa, derived from c20:5) => H+ + acetyl-coa + NADH + (4Z,7Z,10Z,13Z)-hexadecatetraenoyl-CoA in the peroxisome. Beta oxidation of fatty acid, encoded by Hsd17b4 or (Ehhadh and Scp2) or LOC100753943 or LOC100754813.
- h2o + o2 + CoA + NAD+ + timnodonyl coenzyme a => hydrogen peroxide + H+ + acetyl-coa + NADH + (3z,6z,9z,12z,15z)-octadecapentaenoyl-coa (c18:5 fatty acyl-coa, derived from c20:5) in the peroxisome. Beta oxidation of fatty acid, encoded by Acox1 and (Hsd17b4 or Ehhadh) and (Scp2 or LOC100753943 or LOC100754813).
- h2o + CoA + NAD+ + timnodonyl coenzyme a => H+ + acetyl-coa + NADH + stearidonyl coenzyme a in the peroxisome. Beta Oxidation of Long Chain Fatty Acid, encoded by (Hsd17b4 or Ehhadh) and (Scp2 or LOC100753943 or LOC100754813).
- o2 + stearidonyl coenzyme a => hydrogen peroxide + (2Z,6Z,9Z,12Z,15Z)-octadecapentenoyl-CoA in the peroxisome. acyl-CoA oxidase (n-3,C18:4), encoded by Acox1.
- h2o + stearidonyl coenzyme a => H+ + CoA + stearidonic acid c18:4, n-3 in the peroxisome. peroxisomal acyl-CoA thioesterase (C18:4), encoded by Them5 or LOC100773433.
- CoA + atp c10h12n5o13p3 + stearidonic acid c18:4, n-3 => diphosphate + amp c10h12n5o7p + stearidonyl coenzyme a in the peroxisome. fatty-acid--CoA ligase (n-C18:4), encoded by Acsl1 or Acsl3 or Acsl4 or Acsl5 or Acsl6 or Acsbg1 or Acsbg2 or LOC100773414.
- h2o + o2 + CoA + NAD+ + stearidonyl coenzyme a => hydrogen peroxide + H+ + acetyl-coa + NADH + (4Z,7Z,10Z,13Z)-hexadecatetraenoyl-CoA in the peroxisome. Fatty Acid Beta Oxidation (C18:4->C16:4), Peroxisomal, encoded by Acox1 and Hsd17b4 and Ehhadh and (Scp2 or LOC100753943 or LOC100754813).
- 5 h2o + o2 + 5 CoA + 5 NAD+ + stearidonyl coenzyme a => hydrogen peroxide + 5 H+ + 5 acetyl-coa + 5 NADH + octanoyl-coa (n-c8:0coa) in the peroxisome. Beta Oxidation of Long Chain Fatty Acid, encoded by (Acox1 and Hsd17b4 and LOC100754813) or (LOC100754813 and Acox1 and Ehhadh) or (Acox1 and LOC100754813 and Ehhadh) or (Hsd17b4 and LOC100754813 and Acox1).
- h2o + o2 + CoA + NAD+ + octanoyl-coa (n-c8:0coa) => hydrogen peroxide + H+ + acetyl-coa + NADH + hexanoyl-coa (n-c6:0coa) in the peroxisome. Fatty Acid Beta Oxidation (C8->C6), Peroxisomal, encoded by Acox1 and Ehhadh and Hsd17b4 and LOC100754813.
- h2o + o2 + CoA + NAD+ + hexanoyl-coa (n-c6:0coa) => hydrogen peroxide + H+ + acetyl-coa + NADH + butanoyl-coa in the peroxisome. Fatty Acid Beta Oxidation (C6->C4), Peroxisomal, encoded by Acox1 and Ehhadh and Hsd17b4 and LOC100754813.
- o2 + butanoyl-coa => hydrogen peroxide + crotonoyl-coa in the peroxisome. Butanoyl-CoA:oxygen 2-oxidoreductase, encoded by Acox1.
- o2 + hexanoyl-coa (n-c6:0coa) => hydrogen peroxide + trans-hex-2-enoyl-coa in the peroxisome. acyl-CoA oxidase (n-C6:0), encoded by Acox1.
- h2o + CoA + NAD+ + trans-hex-2-enoyl-coa => H+ + acetyl-coa + NADH + butanoyl-coa in the peroxisome. Fatty Acid Beta Oxidation (C6:1->C4:0), Peroxisomal, encoded by Ehhadh and Hsd17b4 and LOC100754813.
- h2o + trans-hex-2-enoyl-coa <=> (S)-3-Hydroxyhexanoyl-CoA in the peroxisome. 3-hydroxyacyl-CoA dehydratase (n-C6:0), encoded by Hsd17b4 or Ehhadh.
- NAD+ + (S)-3-Hydroxyhexanoyl-CoA => H+ + NADH + 3-oxohexanoyl-coa in the peroxisome. 3-hydroxyacyl-CoA dehydrogenase (n-C6:0), encoded by Hsd17b4 or Ehhadh.
- CoA + 3-oxohexanoyl-coa => acetyl-coa + butanoyl-coa in the peroxisome. acetyl-CoA C-acyltransferase (n-C6:0), encoded by LOC100754813 or LOC100753943.
- o2 + octanoyl-coa (n-c8:0coa) => hydrogen peroxide + (2e)-octenoyl coenzyme a in the peroxisome. acyl-CoA oxidase (n-C8:0), encoded by Acox1.
- h2o + (2e)-octenoyl coenzyme a <=> (s)-3-hydroxyoctanoyl-coa in the peroxisome. 3-hydroxyacyl-CoA dehydratase (n-C8:0), encoded by Hsd17b4 or Ehhadh.
- NAD+ + (s)-3-hydroxyoctanoyl-coa => H+ + NADH + 3-oxo-octanoyl coenzyme a in the peroxisome. 3-hydroxyacyl-CoA dehydrogenase (n-C8:0), encoded by Hsd17b4 or Ehhadh.
- CoA + 3-oxo-octanoyl coenzyme a => acetyl-coa + hexanoyl-coa (n-c6:0coa) in the peroxisome. acetyl-CoA C-acyltransferase (n-C8:0), encoded by LOC100754813 or LOC100753943.
- h2o + octanoyl-coa (n-c8:0coa) => H+ + CoA + octanoate (n-c8:0) in the peroxisome. peroxisomal acyl-CoA thioesterase (C8:0), encoded by LOC100761464 or Acot7 or LOC100773433 or LOC100773723.
- CoA + atp c10h12n5o13p3 + octanoate (n-c8:0) => diphosphate + amp c10h12n5o7p + octanoyl-coa (n-c8:0coa) in the peroxisome. fatty-acid--CoA ligase (n-C8:0), encoded by LOC100767739 or LOC100767354 or Acsm3 or Acsf2.
- l-carnitine + octanoyl-coa (n-c8:0coa) => CoA + octanoyl carnitine in the peroxisome. Octanoyl-CoA:L-carnitine O-octanoyltransferase EC:2.3.1.137, encoded by Crot or Crat.
- h2o + o2 + CoA + NAD+ + adrenyl coenzyme a => hydrogen peroxide + H+ + acetyl-coa + NADH + c20:4-coa in the peroxisome. Beta oxidation of long chain fatty acid, encoded by Acox1 and (Hsd17b4 or Ehhadh) and (Scp2 or LOC100753943 or LOC100754813).
- h2o + adrenyl coenzyme a => H+ + CoA + adrenic acid; 7z,10z,13z,16z-docosatetraenoic acid in the peroxisome. peroxisomal acyl-CoA thioesterase (C22:4) (EC 3.1.2.-), encoded by LOC100761464 or LOC100773433 or Acot11 or Acot13 or Acot9 or Yod1 or Acot6 or LOC100774836.
- CoA + atp c10h12n5o13p3 + adrenic acid; 7z,10z,13z,16z-docosatetraenoic acid => diphosphate + adrenyl coenzyme a + amp c10h12n5o7p in the peroxisome. fatty-acid--CoA ligase (n-C22:4), encoded by Acsl1 or Acsl3 or Slc27a2 or Slc27a2 or Acsl4 or Acsl6 or LOC100772169 or Acsbg2 or Acsl5 or LOC100773414.
- trans-dodec-2-enoyl-coa <=> (5z)-dodecenoyl-coa in the peroxisome. Dodecenoyl Coenzyme A Isomerase, encoded by Ehhadh or Eci1 or Eci2.
- FAD + cis-7-tetradecenoyl-CoA <=> FADH2 + trans,cis-myristo-2,7-dienoyl coenzyme a in the peroxisome. RE2914X, encoded by Acox1 or Acox3.
- h2o + trans,cis-myristo-2,7-dienoyl coenzyme a <=> (S)-3-hydroxy-(7Z)-tetradecenoyl-CoA in the peroxisome. Enoyl Coenzyme A Hydratase, encoded by Ehhadh.
- NAD+ + (S)-3-hydroxy-(7Z)-tetradecenoyl-CoA <=> H+ + NADH + 3-oxomyrist-7-enoyl coenzyme a in the peroxisome. 3-Hydroxyacyl Coenzyme A Dehydrogenase, encoded by Hsd17b4 or Ehhadh.
- NAD+ => H+ + NADH in the peroxisome. 3-hydroxyacyl-CoA dehydrogenase (n-C26:0), encoded by Hsd17b4 or Ehhadh.
- atp c10h12n5o13p3 + 2 H+ + acetate => diphosphate + 5-acetylphosphoadenosine in the cytosol. Acetate--CoA ligase, encoded by Aacs or Acss2.
- CoA + 5-acetylphosphoadenosine => amp c10h12n5o7p + 2 H+ + acetyl-coa in the cytosol. acetyl CoA synthase, encoded by Aacs or Acss2.
- atp c10h12n5o13p3 + acetyl-coa + bicarbonate => H+ + phosphate + adp c10h12n5o10p2 + malonyl coa c24h33n7o19p3s in the cytosol. acetyl-CoA carboxylase (EC 6.4.1.2), encoded by Acaca and Acacb.
- 3 H+ + 2 NADPH + c20:4-coa + malonyl coa c24h33n7o19p3s => h2o + co2 + 2 NADP+ + CoA + adrenyl coenzyme a in the cytosol. fatty-acyl-CoA elongation (n-C20:4CoA), encoded by (Elovl1 or Elovl2 or Elovl4 or Elovl5) and (Hacd1 or Hacd2 or Hacd3 or Hacd4) and Hsd17b12 and Tecr.
- h2o + adrenyl coenzyme a => H+ + CoA + adrenic acid in the cytosol. acyl-CoA thioesterase (C22:4), encoded by Acot7 or Acot11 or Acot13 or LOC100773433.
- atp c10h12n5o13p3 + CoA + adrenic acid => amp c10h12n5o7p + diphosphate + adrenyl coenzyme a in the cytosol. fatty-acid--CoA ligase, encoded by Acsl1 or Acsl3 or Slc27a2 or Slc27a2 or Acsl4 or Acsl6 or LOC100772169 or Acsbg2 or Acsl5 or LOC100773414.
- H+ + adrenyl coenzyme a + malonyl coa c24h33n7o19p3s => co2 + CoA + 3-oxo-tetracosa-9,12,15,18-all-cis-tetraenoyl-coa in the cytosol. Very-Long-Chain 3-Oxoacyl Coenzyme A Synthase, encoded by Elovl5 or Elovl1 or Elovl4 or Elovl3 or Elovl7 or LOC100763438 or Elovl2.
- 3 H+ + 2 NADPH + octanoyl-acp + malonyl coa c24h33n7o19p3s => h2o + co2 + 2 NADP+ + CoA + decanoyl-acp in the cytosol. fatty acid biosynthesis (n-C10:0ACP), encoded by Fasn.
- H+ + malonyl-[acyl-carrier protein] + decanoyl-acp => co2 + acyl carrier protein + 3-oxododecanoyl-[acyl-carrier protein] in the cytosol. 3-oxoacyl-[acyl-carrier-protein] synthase (n-C12:0) (EC 2.3.1.86), encoded by Fasn.
- H+ + NADPH + 3-oxododecanoyl-[acyl-carrier protein] => NADP+ + (r)-3-hydroxydodecanoyl-[acyl-carrier protein] in the cytosol. 3-oxoacyl-[acyl-carrier-protein] reductase (n-C12:0) (EC 1.1.1.100, 2.3.1.-, 2.3.1.85), encoded by Fasn.
- (r)-3-hydroxydodecanoyl-[acyl-carrier protein] => h2o + trans-dodec-2-enoyl-[acyl-carrier protein] in the cytosol. (3R)-3-Hydroxybutanoyl-[Acyl-Carrier-Protein] Hydro-Lyase Fatty Acid Biosynthesis (EC 2.3.1.-, 2.3.1.85, 2.3.1.86), encoded by Fasn.
- H+ + NADPH + trans-dodec-2-enoyl-[acyl-carrier protein] => NADP+ + dodecanoyl-acp (n-c12:0acp) in the cytosol. enoyl-[acyl-carrier-protein] reductase (NADPH) (n-C12:0) (EC 2.3.1.86), encoded by Fasn.
- H+ + malonyl-[acyl-carrier protein] + dodecanoyl-acp (n-c12:0acp) => co2 + acyl carrier protein + 3-oxotetradecanoyl-[acyl-carrier protein] in the cytosol. 3-oxoacyl-[acyl-carrier-protein] synthase (n-C14:0) (EC 2.3.1.86), encoded by Fasn.
- H+ + NADPH + 3-oxotetradecanoyl-[acyl-carrier protein] => NADP+ + (r)-3-hydroxytetradecanoyl-[acyl-carrier protein] in the cytosol. 3-oxoacyl-[acyl-carrier-protein] reductase (n-C14:0) (EC 1.1.1.100, 2.3.1.-, 2.3.1.85), encoded by Fasn.
- (r)-3-hydroxytetradecanoyl-[acyl-carrier protein] => h2o + trans-tetradec-2-enoyl-[acyl-carrier protein] in the cytosol. 3-hydroxyacyl-[acyl-carrier-protein] dehydratase (n-C14:0) (EC 2.3.1.-, 2.3.1.85, 2.3.1.86), encoded by Fasn.
- H+ + NADPH + trans-tetradec-2-enoyl-[acyl-carrier protein] => NADP+ + myristoyl-acp (n-c14:0acp) in the cytosol. enoyl-[acyl-carrier-protein] reductase (NADPH) (n-C14:0) (EC 2.3.1.86), encoded by Fasn.
- H+ + malonyl-[acyl-carrier protein] + myristoyl-acp (n-c14:0acp) => co2 + acyl carrier protein + 3-oxohexadecanoyl-[acyl-carrier protein] in the cytosol. 3-oxoacyl-[acyl-carrier-protein] synthase (n-C16:0) (EC 2.3.1.86), encoded by Fasn.
- H+ + NADPH + 3-oxohexadecanoyl-[acyl-carrier protein] => NADP+ + r-3-hydroxypalmitoyl-[acyl-carrier protein] in the cytosol. 3-oxoacyl-[acyl-carrier-protein] reductase (n-C16:0) (EC 1.1.1.100, 2.3.1.-, 2.3.1.85), encoded by Fasn.
- r-3-hydroxypalmitoyl-[acyl-carrier protein] => h2o + trans-hexadec-2-enoyl-[acyl-carrier protein] in the cytosol. 3-hydroxyacyl-[acyl-carrier-protein] dehydratase (n-C16:0) (EC 2.3.1.-, 2.3.1.85, 2.3.1.86), encoded by Fasn.
- H+ + NADPH + trans-hexadec-2-enoyl-[acyl-carrier protein] => NADP+ + palmitoyl-acp (n-c16:0acp) in the cytosol. enoyl-[acyl-carrier-protein] reductase (NADPH) (n-C16:0) (EC 1.3.1.10), encoded by Fasn.
- H+ + malonyl-[acyl-carrier protein] + palmitoyl-acp (n-c16:0acp) => co2 + acyl carrier protein + 3-oxooctadecanoyl-[acyl-carrier protein] in the cytosol. 3-oxoacyl-[acyl-carrier-protein] synthase (n-C18:0) (EC 2.3.1.41), encoded by Fasn.
- H+ + NADPH + 3-oxooctadecanoyl-[acyl-carrier protein] => NADP+ + (r)-3-hydroxyoctadecanoyl-[acyl-carrier protein] in the cytosol. 3-oxoacyl-[acyl-carrier-protein] reductase (n-C18:0) (EC 1.1.1.100), encoded by Fasn.
- (r)-3-hydroxyoctadecanoyl-[acyl-carrier protein] => h2o + trans-octadec-2-enoyl-[acyl-carrier protein] in the cytosol. 3-hydroxyacyl-[acyl-carrier-protein] dehydratase (n-C18:0) (EC 2.3.1.-, 4.2.1.-, 4.2.1.61), encoded by Fasn.
- H+ + NADPH + trans-octadec-2-enoyl-[acyl-carrier protein] => NADP+ + octadecanoyl-acp (n-c18:0acp) in the cytosol. enoyl-[acyl-carrier-protein] reductase (NADPH) (n-C18:0) (EC 1.3.1.10), encoded by Fasn.
- h2o + octadecanoyl-acp (n-c18:0acp) => H+ + octadecanoate (n-c18:0) + acyl carrier protein in the cytosol. fatty-acyl-ACP hydrolase (EC 3.1.2.14), encoded by Fasn.
- acetyl-coa + acyl carrier protein <=> CoA + acetyl-acp in the cytosol. Acetyl-CoA ACP transacylase (EC 2.3.1.-, 2.3.1.179, 2.3.1.180), encoded by Fasn.
- H+ + malonyl-[acyl-carrier protein] + acetyl-acp => co2 + acyl carrier protein + acetoacetyl-acp in the cytosol. Acyl-[acyl-carrier-protein]:malonyl-[acyl-carrier-protein] C-acyltransferase (decarboxylating), encoded by Fasn.
- propanoyl-coa + acyl carrier protein => CoA + propanoyl-acp in the cytosol. Fatty-Acid Synthase, encoded by Fasn.
- H+ + malonyl-[acyl-carrier protein] + propanoyl-acp => co2 + acyl carrier protein + 3-oxopentanoyl-acp in the cytosol. Fatty-Acid Synthase, encoded by Fasn.
- acyl carrier protein + malonyl coa c24h33n7o19p3s <=> CoA + malonyl-[acyl-carrier protein] in the cytosol. Malonyl-CoA-ACP transacylase (EC 2.3.1.-, 2.3.1.0, 2.3.1.39), encoded by Fasn.
- H+ + malonyl-[acyl-carrier protein] + octanoyl-acp => co2 + acyl carrier protein + 3-oxodecanoyl-[acyl-carrier protein] in the cytosol. 3-oxoacyl-[acyl-carrier-protein] synthase (n-C10:0) (EC 2.3.1.86), encoded by Fasn.
- H+ + NADPH + 3-oxodecanoyl-[acyl-carrier protein] => NADP+ + (r)-3-hydroxydecanoyl-[acyl-carrier protein] in the cytosol. 3-oxoacyl-[acyl-carrier-protein] reductase (n-C10:0) (EC 1.1.1.100, 2.3.1.-, 2.3.1.85), encoded by Fasn.
- (r)-3-hydroxydecanoyl-[acyl-carrier protein] => h2o + trans-dec-2-enoyl-[acyl-carrier protein] in the cytosol. 3-hydroxyacyl-[acyl-carrier-protein] dehydratase (n-C10:0) (EC 2.3.1.-, 2.3.1.85, 2.3.1.86), encoded by Fasn.
- H+ + NADPH + trans-dec-2-enoyl-[acyl-carrier protein] => NADP+ + decanoyl-acp in the cytosol. enoyl-[acyl-carrier-protein] reductase (NADPH) (n-C10:0) (EC 2.3.1.86), encoded by Fasn.
- h2o + decanoyl-acp => H+ + decanoate (n-c10:0) + acyl carrier protein in the cytosol. fatty-acyl-ACP hydrolase (n-C10:0), encoded by Olah.
- atp c10h12n5o13p3 + CoA + decanoate (n-c10:0) => amp c10h12n5o7p + diphosphate + decanoyl-coa (n-c10:0coa) in the cytosol. fatty-acid--CoA ligase (n-C10:0), encoded by Acsl1 or Acsl3.
- h2o + decanoyl-coa (n-c10:0coa) => H+ + CoA + decanoate (n-c10:0) in the cytosol. acyl-CoA thioesterase (C10:0), encoded by Acot7 or Acot13 or Them4.
- 3 H+ + 2 NADPH + malonyl coa c24h33n7o19p3s + decanoyl-coa (n-c10:0coa) => h2o + co2 + 2 NADP+ + CoA + dodecanoyl-coa (n-c12:0coa) in the cytosol. Fatty-Acyl Coenzyme A Synthase (N-C12:0CoA) (EC 2.3.1.86), encoded by Fasn or ((Fasn and LOC100763438) and Elovl5 and Elovl2).
- 3 H+ + 2 NADPH + malonyl coa c24h33n7o19p3s + dodecanoyl-coa (n-c12:0coa) => h2o + co2 + 2 NADP+ + CoA + tetradecanoyl-coa (n-c14:0coa) in the cytosol. Fatty-Acyl Coenzyme A Synthase (N-C14:0CoA) (EC 2.3.1.86), encoded by Fasn or ((Fasn and LOC100763438) and Elovl5 and Elovl2).
- H+ + NADH + o2 + tetradecanoyl-coa (n-c14:0coa) => 2 h2o + NAD+ + tetradecenoyl coenzyme a (n-c14:1) in the cytosol. Desaturation of Myristic Acid to 9-Tetradecenoic Acid, encoded by Fads2.
- h2o + tetradecenoyl coenzyme a (n-c14:1) => H+ + CoA + 9e-tetradecenoic acid (n-c14:1) in the cytosol. Hydrolysis of Fatty Acyl Coenzyme A (14:1), encoded by LOC100761464.
- atp c10h12n5o13p3 + CoA + 9e-tetradecenoic acid (n-c14:1) <=> amp c10h12n5o7p + diphosphate + 9e-tetradecenoyl coenzyme a in the cytosol. Long-Chain-Fatty-Acid Coenzyme A Ligase, encoded by Acsl4 or Acsbg1 or Acsl3 or Acsbg2 or Slc27a2 or Acsl1 or Acsl6 or Acsl5.
- h2o + 9e-tetradecenoyl coenzyme a => H+ + CoA + 9e-tetradecenoic acid (n-c14:1) in the cytosol. Palmitoyl Coenzyme A Hydrolase, encoded by LOC100753222 or LOC100753824 or Acot7 or Baat or LOC100756541 or Them5 or Them4 or LOC100772859 or LOC100773433 or LOC118238884.
- 3 H+ + 2 NADPH + malonyl coa c24h33n7o19p3s + tetradecanoyl-coa (n-c14:0coa) => h2o + co2 + 2 NADP+ + CoA + palmitoyl-coa (n-c16:0coa) in the cytosol. Fatty-Acyl Coenzyme A Synthase (N-C16:0CoA) (EC 2.3.1.86), encoded by Fasn or ((Fasn and LOC100763438) and Elovl5 and Elovl2).
- h2o + palmitoyl-coa (n-c16:0coa) => H+ + CoA + hexadecanoate (n-c16:0) in the cytosol. acyl-CoA thioesterase (C16:0), encoded by Acot7 or Acot11 or Acot13 or Acot12 or Them4.
- atp c10h12n5o13p3 + CoA + hexadecanoate (n-c16:0) => amp c10h12n5o7p + diphosphate + palmitoyl-coa (n-c16:0coa) in the cytosol. C160 fatty acid activation, encoded by Acsl1 or Acsl3 or Acsbg1 or Acsl4 or Acsl6 or LOC100772169 or Acsbg2 or Acsl5 or LOC100773414 or Slc27a3.
- H+ + NADH + o2 + palmitoyl-coa (n-c16:0coa) => 2 h2o + NAD+ + hexadec-2-enoyl-CoA in the cytosol. palmitoyl-CoA desaturase (n-C16:0CoA -> n-C16:1CoA), encoded by LOC100750890.
- atp c10h12n5o13p3 + CoA + hexadecenoate (n-c16:1) <=> amp c10h12n5o7p + diphosphate + hexadec-2-enoyl-CoA in the cytosol. fatty-acid--CoA ligase (hexadecenoate), encoded by Acsl1 or Acsl3 or Acsbg1 or Acsl4 or Acsl6 or LOC100772169 or Acsbg2 or Acsl5 or LOC100773414 or Slc27a3.
- h2o + hexadec-2-enoyl-CoA => H+ + CoA + hexadecenoate (n-c16:1) in the cytosol. acyl-CoA thioesterase (C16:1), encoded by Acot7 or Acot11 or Acot13 or LOC100773433.
- atp c10h12n5o13p3 + CoA + hexadecenoate (n-c16:1) => amp c10h12n5o7p + diphosphate + trans-hexadec-2-enoyl-coa in the cytosol. EC:6.2.1.3, encoded by Acsl4 or Acsl3 or Acsbg2 or Slc27a2 or Acsl1 or Acsl6 or Acsl5.
- H+ + o2 + NADPH + palmitoyl-coa (n-c16:0coa) <=> 2 h2o + NADP+ + hexadec-2-enoyl-CoA in the cytosol. BiGGRxn48, encoded by LOC100751184 or Scd5.
- H+ + hexadec-2-enoyl-CoA + malonyl coa c24h33n7o19p3s => co2 + CoA + 3-oxo-(9Z)-octadecenoyl-CoA in the cytosol. RE3241, encoded by Elovl4 or LOC100763438 or Elovl5 or Elovl2.
- H+ + NADPH + 3-oxo-(9Z)-octadecenoyl-CoA <=> NADP+ + (S)-3-hyroxy-(9Z)-octadecenoyl-CoA in the cytosol. RE3242, no gene assigned.
- (S)-3-hyroxy-(9Z)-octadecenoyl-CoA <=> h2o + (2E,9Z)-octadecadienoyl-CoA(4-) in the cytosol. RE3243, no gene assigned.
- 3 H+ + 2 NADPH + palmitoyl-coa (n-c16:0coa) + malonyl coa c24h33n7o19p3s => h2o + co2 + 2 NADP+ + CoA + stearoyl-coa (n-c18:0coa) in the cytosol. Fatty-Acyl Coenzyme A Synthase (N-C18:0CoA) (EC 2.3.1.86), encoded by Fasn or ((Fasn and LOC100763438) and Elovl5 and Elovl2).
- H+ + palmitoyl-coa (n-c16:0coa) + malonyl coa c24h33n7o19p3s => co2 + CoA + 3-oxooctadecanoyl-coa(4-) in the cytosol. Very-Long-Chain 3-Oxoacyl Coenzyme A Synthase, encoded by LOC100763438 or Elovl1 or Elovl7.
- H+ + o2 + NADPH + palmitoyl-coa (n-c16:0coa) => 2 h2o + NADP+ + 7z-hexadecenoyl coenzyme a in the cytosol. Stearoyl Coenzyme A 9-Desaturase, encoded by LOC100750890 or Scd5.
- atp c10h12n5o13p3 + CoA + 7z-hexadecenoic acid <=> amp c10h12n5o7p + diphosphate + 7z-hexadecenoyl coenzyme a in the cytosol. Long-Chain-Fatty-Acid Coenzyme A Ligase, encoded by Acsl4 or Acsbg1 or Acsl3 or Acsbg2 or Slc27a2 or Acsl1 or Acsl6 or Acsl5.
- h2o + 7z-hexadecenoyl coenzyme a => H+ + CoA + 7z-hexadecenoic acid in the cytosol. Palmitoyl Coenzyme A Hydrolase, encoded by LOC100753222 or LOC100753824 or Acot7 or Baat or LOC100756541 or Them5 or Them4 or LOC100772859 or LOC100773433 or LOC118238884.
- h2o + tetradecanoyl-coa (n-c14:0coa) => H+ + CoA + tetradecanoate (n-c14:0) in the cytosol. acyl-CoA thioesterase (C14:0), encoded by Acot7 or Acot11 or Acot13 or LOC100773433.
- atp c10h12n5o13p3 + CoA + tetradecanoate (n-c14:0) => amp c10h12n5o7p + diphosphate + tetradecanoyl-coa (n-c14:0coa) in the cytosol. fatty-acid--CoA ligase (tetradecanoate), encoded by Acsl3.
- H+ + o2 + NADPH + tetradecanoyl-coa (n-c14:0coa) => 2 h2o + NADP+ + 9e-tetradecenoyl coenzyme a in the cytosol. Stearoyl Coenzyme A 9-Desaturase, encoded by LOC100750890 or Scd5.
- H+ + o2 + NADPH + tetradecanoyl-coa (n-c14:0coa) => 2 h2o + NADP+ + cis-7-tetradecenoyl-CoA in the cytosol. Stearoyl Coenzyme A 9-Desaturase, encoded by LOC100750890 or Scd5.
- atp c10h12n5o13p3 + CoA + 7z-tetradecenoic acid <=> amp c10h12n5o7p + diphosphate + cis-7-tetradecenoyl-CoA in the cytosol. Long-Chain-Fatty-Acid Coenzyme A Ligase, encoded by Acsl4 or Acsbg1 or Acsl3 or Acsbg2 or Slc27a2 or Acsl1 or Acsl6 or Acsl5.
- h2o + cis-7-tetradecenoyl-CoA => H+ + CoA + 7z-tetradecenoic acid in the cytosol. Palmitoyl Coenzyme A Hydrolase, encoded by LOC100763447 or LOC100753824 or Acot7 or Baat or LOC100756541 or Them5 or Them4 or LOC100772859 or LOC100773433 or LOC118238884.
- H+ + o2 + NADPH + tetradecanoyl-coa (n-c14:0coa) => 2 h2o + NADP+ + (5Z)-tetradecenoyl-CoA(4-) in the cytosol. Stearoyl Coenzyme A 9-Desaturase, encoded by LOC100750890 or Scd5.
- atp c10h12n5o13p3 + CoA + 5z-tetradecenoic acid <=> amp c10h12n5o7p + diphosphate + (5Z)-tetradecenoyl-CoA(4-) in the cytosol. Long-Chain-Fatty-Acid Coenzyme A Ligase, encoded by Acsl4 or Acsbg1 or Acsl3 or Acsbg2 or Slc27a2 or Acsl1 or Acsl6 or Acsl5.
- h2o + (5Z)-tetradecenoyl-CoA(4-) => H+ + CoA + 5z-tetradecenoic acid in the cytosol. Palmitoyl Coenzyme A Hydrolase, encoded by LOC100753222 or LOC100753824 or Acot7 or Baat or LOC100756541 or Them5 or Them4 or LOC100772859 or LOC100773433 or LOC118238884.
- h2o + dodecanoyl-coa (n-c12:0coa) => H+ + CoA + dodecanoate (n-c12:0) in the cytosol. acyl-CoA thioesterase (C12:0), encoded by Acot7 or Acot11 or Acot13 or LOC100773433.
- atp c10h12n5o13p3 + CoA + dodecanoate (n-c12:0) => amp c10h12n5o7p + diphosphate + dodecanoyl-coa (n-c12:0coa) in the cytosol. fatty-acid--CoA ligase (n-C12:0), encoded by Acsl1 or Acsl3.
- 3 H+ + 2 NADPH + decanoyl-acp + malonyl coa c24h33n7o19p3s => h2o + co2 + 2 NADP+ + CoA + dodecanoyl-acp (n-c12:0acp) in the cytosol. fatty-acid biosynthesis (n-C12:0ACP), encoded by Fasn.
- h2o + dodecanoyl-acp (n-c12:0acp) => H+ + dodecanoate (n-c12:0) + acyl carrier protein in the cytosol. fatty-acyl-ACP hydrolase, encoded by Fasn or Olah.
- 3 H+ + 2 NADPH + dodecanoyl-acp (n-c12:0acp) + malonyl coa c24h33n7o19p3s => h2o + co2 + 2 NADP+ + CoA + myristoyl-acp (n-c14:0acp) in the cytosol. fatty-acid biosynthesis (n-C14:0ACP), encoded by Fasn.
- h2o + myristoyl-acp (n-c14:0acp) => H+ + tetradecanoate (n-c14:0) + acyl carrier protein in the cytosol. fatty-acyl-ACP hydrolase, encoded by Fasn or Olah.
- 3 H+ + 2 NADPH + myristoyl-acp (n-c14:0acp) + malonyl coa c24h33n7o19p3s => h2o + co2 + 2 NADP+ + CoA + palmitoyl-acp (n-c16:0acp) in the cytosol. fatty-acid biosynthesis (n-C16:0ACP), encoded by Fasn.
- h2o + palmitoyl-acp (n-c16:0acp) => H+ + hexadecanoate (n-c16:0) + acyl carrier protein in the cytosol. fatty-acyl-ACP hydrolase, encoded by Fasn or Olah.
- 3 H+ + 2 NADPH + palmitoyl-acp (n-c16:0acp) + malonyl coa c24h33n7o19p3s => h2o + co2 + 2 NADP+ + CoA + octadecanoyl-acp (n-c18:0acp) in the cytosol. fatty-acid biosynthesis (n-C18:0ACP), encoded by Fasn.
- NADP+ + palmitoyl-acp (n-c16:0acp) => H+ + NADPH + trans-hexadec-2-enoyl-[acyl-carrier protein] in the cytosol. Hexadecanoyl-[Acyl-Carrier Protein:Malonyl Coenzyme A C-Acyltransferase (Decarboxylating, Oxoacyl- And Enoyl-Reducing And Thioester-Hydrolysing) Fatty Acid Biosynthesis, encoded by Fasn.
- NADP+ + myristoyl-acp (n-c14:0acp) => H+ + NADPH + trans-tetradec-2-enoyl-[acyl-carrier protein] in the cytosol. Tetradecanoyl-[Acyl-Carrier Protein]:Malonyl Coenzyme A C-Acyltransferase (Decarboxylating, Oxoacyl- And Enoyl-Reducing And Thioester-Hydrolysing) Fatty Acid Biosynthesis, encoded by Fasn.
- NADP+ + dodecanoyl-acp (n-c12:0acp) => H+ + NADPH + trans-dodec-2-enoyl-[acyl-carrier protein] in the cytosol. Dodecanoyl-[Acyl-Carrier Protein]: Malonyl Coenzyme A C-Acyltransferase (Decarboxylating, Oxoacyl- And Enoyl-Reducing And Thioester-Hydrolysing) Fatty Acid Biosynthesis, encoded by Fasn.
- NADP+ + decanoyl-acp => H+ + NADPH + trans-dec-2-enoyl-[acyl-carrier protein] in the cytosol. Decanoyl-[Acyl-Carrier Protein]:Malonyl Coenzyme A C-Acyltransferase (Decarboxylating, Oxoacyl- And Enoyl-Reducing And Thioester-Hydrolysing) Fatty Acid Biosynthesis, encoded by Fasn.
- H+ + malonyl-[acyl-carrier protein] + butyryl-acp (n-c4:0acp) => co2 + acyl carrier protein + 3-oxohexanoyl-[acyl-carrier protein] in the cytosol. 3-oxoacyl-[acyl-carrier-protein] synthase (n-C6:0) (EC 2.3.1.86), encoded by Fasn.
- H+ + NADPH + 3-oxohexanoyl-[acyl-carrier protein] => NADP+ + (r)-3-hydroxyhexanoyl-[acyl-carrier protein] in the cytosol. 3-oxoacyl-[acyl-carrier-protein] reductase (n-C6:0) (EC 1.1.1.100, 2.3.1.-, 2.3.1.85), encoded by Fasn.
- (r)-3-hydroxyhexanoyl-[acyl-carrier protein] => h2o + trans-hex-2-enoyl-[acyl-carrier protein] in the cytosol. (3R)-3-Hydroxybutanoyl-[Acyl-Carrier-Protein] Hydro-Lyase Fatty Acid Biosynthesis (EC 2.3.1.-, 2.3.1.85, 2.3.1.86), encoded by Fasn.
- H+ + NADPH + trans-hex-2-enoyl-[acyl-carrier protein] => NADP+ + hexanoyl-acp (n-c6:0acp) in the cytosol. enoyl-[acyl-carrier-protein] reductase (NADPH) (n-C6:0) (EC 2.3.1.86), encoded by Fasn.
- H+ + malonyl-[acyl-carrier protein] + hexanoyl-acp (n-c6:0acp) => co2 + acyl carrier protein + 3-oxooctanoyl-[acyl-carrier protein] in the cytosol. 3-oxoacyl-[acyl-carrier-protein] synthase (n-C8:0) (EC 2.3.1.86), encoded by Fasn.
- H+ + NADPH + 3-oxooctanoyl-[acyl-carrier protein] => NADP+ + (r)-3-hydroxyoctanoyl-[acyl-carrier protein] in the cytosol. 3-oxoacyl-[acyl-carrier-protein] reductase (n-C8:0) (EC 1.1.1.100, 2.3.1.-, 2.3.1.85), encoded by Fasn.
- (r)-3-hydroxyoctanoyl-[acyl-carrier protein] => h2o + trans-Oct-2-enoyl-[acyl-carrier protein] in the cytosol. 3-hydroxyacyl-[acyl-carrier-protein] dehydratase (n-C8:0) (EC 2.3.1.-, 2.3.1.85, 2.3.1.86), encoded by Fasn.
- H+ + NADPH + trans-Oct-2-enoyl-[acyl-carrier protein] => NADP+ + octanoyl-acp in the cytosol. enoyl-[acyl-carrier-protein] reductase (NADPH) (n-C8:0) (EC 2.3.1.86), encoded by Fasn.
- h2o + octanoyl-acp => H+ + octanoate (n-c8:0) + acyl carrier protein in the cytosol. fatty-acyl-ACP hydrolase (n-C8:0), encoded by Olah.
- atp c10h12n5o13p3 + CoA + octanoate (n-c8:0) => amp c10h12n5o7p + diphosphate + octenoyl coenzyme a in the cytosol. fatty-acid--CoA ligase (octanoate), encoded by LOC100767739 or LOC100767354 or Acsm3 or Acsf2.
- h2o + octenoyl coenzyme a => H+ + CoA + octanoate (n-c8:0) in the cytosol. acyl-CoA thioesterase (C8:0), encoded by Acot7 or Acot13.
- 3 H+ + 2 NADPH + octenoyl coenzyme a + malonyl coa c24h33n7o19p3s => h2o + co2 + 2 NADP+ + CoA + decanoyl-coa (n-c10:0coa) in the cytosol. Fatty Acyl Coenzyme A Synthase (N-C10:0CoA) (EC 2.3.1.86), encoded by Fasn or ((Fasn and LOC100763438) and Elovl5 and Elovl2).
- acetyl-coa + octenoyl coenzyme a <=> CoA + 3-oxodecanoyl-coa in the cytosol. GapFill-R03778, encoded by Hadhb or Scp2.
- NAD+ + (s)-3-hydroxydecanoyl-coa <=> H+ + NADH + 3-oxodecanoyl-coa in the cytosol. GapFill-R04743, encoded by Ehhadh or Hadha or Hadh.
- NADP+ + octanoyl-acp => H+ + NADPH + trans-Oct-2-enoyl-[acyl-carrier protein] in the cytosol. Octanoyl-[Acyl-Carrier Protein]:Malonyl Coenzyme A C-Acyltransferase (Decarboxylating, Oxoacyl- And Enoyl-Reducing And Thioester-Hydrolysing) Fatty Acid Biosynthesis, encoded by Fasn.
- NADP+ + hexanoyl-acp (n-c6:0acp) => H+ + NADPH + trans-hex-2-enoyl-[acyl-carrier protein] in the cytosol. Hexanoyl-[Acyl-Carrier Protein]:Oxoacyl- And Enoyl-Reducing And Thioester-Hydrolysing) Fatty Acid Biosynthesis, encoded by Fasn.
- H+ + malonyl-[acyl-carrier protein] + pentanoyl-acp => co2 + acyl carrier protein + 3-oxoheptanoyl-acp in the cytosol. Fatty-Acid Synthase, encoded by Fasn.
- H+ + NADPH + 3-oxoheptanoyl-acp => NADP+ + 3-hydroxyheptanoyl-acp in the cytosol. Fatty-Acid Synthase, encoded by Fasn.
- 3-hydroxyheptanoyl-acp => h2o + (2e)-heptenoyl-acp in the cytosol. Fatty-Acid Synthase, encoded by Fasn.
- H+ + NADPH + (2e)-heptenoyl-acp => NADP+ + heptanoyl-acp in the cytosol. Fatty-Acid Synthase, encoded by Fasn.
- H+ + malonyl-[acyl-carrier protein] + heptanoyl-acp => co2 + acyl carrier protein + 3-oxononanoyl-acp in the cytosol. Fatty-Acid Synthase, encoded by Fasn.
- H+ + NADPH + 3-oxononanoyl-acp => NADP+ + 3-hydroxynonanoyl-acp in the cytosol. Fatty-Acid Synthase, encoded by Fasn.
- 3-hydroxynonanoyl-acp => h2o + (2e)-nonenoyl-acp in the cytosol. Fatty-Acid Synthase, encoded by Fasn.
- H+ + NADPH + (2e)-nonenoyl-acp => NADP+ + nonanoyl-acp in the cytosol. Fatty-Acid Synthase, encoded by Fasn.
- H+ + malonyl-[acyl-carrier protein] + nonanoyl-acp => co2 + acyl carrier protein + 3-oxoundecanoyl-acp in the cytosol. Fatty-Acid Synthase, encoded by Fasn.
- H+ + NADPH + 3-oxoundecanoyl-acp => NADP+ + 3-hydroxyundecanoyl-acp in the cytosol. Fatty-Acid Synthase, encoded by Fasn.
- 3-hydroxyundecanoyl-acp => h2o + (2e)-undecenoyl-acp in the cytosol. Fatty-Acid Synthase, encoded by Fasn.
- H+ + NADPH + (2e)-undecenoyl-acp => NADP+ + undecanoyl-acp in the cytosol. Fatty-Acid Synthase, encoded by Fasn.
- H+ + malonyl-[acyl-carrier protein] + undecanoyl-acp => co2 + acyl carrier protein + 3-oxotridecanoyl-acp in the cytosol. Fatty-Acid Synthase, encoded by Fasn.
- H+ + NADPH + 3-oxotridecanoyl-acp => NADP+ + 3-hydroxytridecanoyl-acp in the cytosol. Fatty-Acid Synthase, encoded by Fasn.
- 3-hydroxytridecanoyl-acp => h2o + (2e)-tridecenoyl-acp in the cytosol. Fatty-Acid Synthase, encoded by Fasn.
- H+ + NADPH + (2e)-tridecenoyl-acp => NADP+ + tridecanoyl-acp in the cytosol. Fatty-Acid Synthase, encoded by Fasn.